Biotin metabolism in Eubacterium sp. CAG:786
Subsystem of 1262893.0 (lanl/friendlyNets), a genome-scale metabolic model of Eubacterium sp. CAG:786. It holds 5 reactions and 2 genes.
The model file names no subsystems; reactions are grouped by the subsystem or pathway that their identifiers have in BiGG, VMH, KEGG or MetaCyc, so a group may be only a fragment of its pathway.

- BIOT + ATP → PPi + Biotinyl-5-AMP in the cytosol. Biotin:CoA ligase (AMP-forming) (EC 6.2.1.11, 6.3.4.10, 6.3.4.11), encoded by CCY16963.1 or CCY20183.1.
- Biotinyl-5-AMP + Apo-[carboxylase] ⇌ AMP + H+ + Holo-[carboxylase] in the cytosol. Biotinyl-5'-AMP:apo-[carboxylase] ligase (AMP-forming) (EC 6.3.4.10, 6.3.4.11, 6.3.4.15), encoded by CCY16963.1 or CCY20183.1.
- O-[S-(6-methoxycarbonylhexanoyl)pantetheine-4'-phosphoryl]-L-serine(1-) residue + H2O → Methanol + 7-Hydroxy-7-oxoheptanoyl-[acyl-carrier protein] in the cytosol. pimelyl-[acyl-carrier protein] methyl ester hydrolase (EC 3.1.1.85), no gene assigned.
- L-Alanine + H+ + 7-Hydroxy-7-oxoheptanoyl-[acyl-carrier protein] → CO2 + 8-Amino-7-oxononanoate + ACP in the cytosol. RXN-11484 (EC 2.3.1.47), no gene assigned.
- 8-Amino-7-oxononanoate + S-Adenosyl-L-methionine → 7-8-Diaminononanoate + S-Adenosyl-4-methylthio-2-oxobutanoate in the cytosol. S-Adenosyl-L-methionine:8-amino-7-oxononanoate aminotransferase (EC 2.6.1.62), no gene assigned.

Genes: CCY16963.1, CCY20183.1